Cardiolipin Biosynthesis CL(a-13:0/i-20:0/i-14:0/18:2(9Z,11Z)) (SMP0047978, PW048884)

Organism: Homo sapiens
Category: Disease

Summary:
Cardiolipin (CL) is an important component of the inner mitochondrial membrane where it constitutes about 20% of the total lipid composition. It is essential for the optimal function of numerous enzymes that are involved in mitochondrial energy metabolism. (Wikipedia) Cardiolipin biosynthesis occurs mainly in the mitochondria, but there also exists an alternative synthesis route for CDP-diacylglycerol that takes place in the endoplasmic reticulum. This second route may supplement this pathway. All membrane-localized enzymes are coloured dark green in the image. First, dihydroxyacetone phosphate (or glycerone phosphate) from glycolysis is used by the cytosolic enzyme glycerol-3-phosphate dehydrogenase [NAD(+)] to synthesize sn-glycerol 3-phosphate. Second, the mitochondrial outer membrane enzyme glycerol-3-phosphate acyltransferase esterifies an acyl-group to the sn-1 position of sn-glycerol 3-phosphate to form 1-acyl-sn-glycerol 3-phosphate (lysophosphatidic acid or LPA). Third, the enzyme 1-acyl-sn-glycerol-3-phosphate acyltransferase converts LPA into phosphatidic acid (PA or 1,2-diacyl-sn-glycerol 3-phosphate) by esterifying an acyl-group to the sn-2 position of the glycerol backbone. PA is then transferred to the inner mitochondrial membrane to continue cardiolipin synthesis. Fourth, magnesium-dependent phosphatidate cytidylyltransferase catalyzes the conversion of PA into CDP-diacylglycerol. Fifth, CDP-diacylglycerol--glycerol-3-phosphate 3-phosphatidyltransferase synthesizes phosphatidylglycerophosphate (PGP). Sixth, phosphatidylglycerophosphatase and protein-tyrosine phosphatase dephosphorylates PGP to form phosphatidylglycerol (PG). Last, cardiolipin synthase catalyzes the synthesis of cardiolipin by transferring a phosphatidyl group from a second CDP-diacylglycerol to PG. It requires a divalent metal cation cofactor. Newly synthesized cardiolipins undergo remodeling, a process carried out by the enzyme tafazzin. A mutated tafazzin gene disrupts this post-synthetic remodeling and causes Barth syndrome (BTHS), an X-linked human disease (PMID: 16973164). BTHS patients seem to lack acyl specificity and consequently, many potential cardiolipin species can exist (PMID: 16226238).

Reactions and transport:
1. NADH + Dihydroxyacetone phosphate + Hydrogen Ion => NAD + Glycerol 3-phosphate; catalyst: Glycerol-3-phosphate dehydrogenase [NAD(+)], cytoplasmic (GPD1)
2. Anteisotridecanoyl-CoA + Glycerol 3-phosphate => Coenzyme A + LPA(a-13:0/0:0); catalyst: Glycerol-3-phosphate acyltransferase 1, mitochondrial (GPAM)
3. LPA(a-13:0/0:0) + Isoeicosanoyl-CoA => Coenzyme A + PA(a-13:0/i-20:0); catalyst: 1-acyl-sn-glycerol-3-phosphate acyltransferase epsilon (AGPAT5)
4. Cytidine triphosphate + PA(a-13:0/i-20:0) => CDP-DG(a-13:0/i-20:0) + Pyrophosphate; catalyst: Phosphatidate cytidylyltransferase 2 (CDS2); EC 2.7.7.41
5. CDP-DG(a-13:0/i-20:0) + Glycerol 3-phosphate => Cytidine monophosphate + PGP(a-13:0/i-20:0); catalyst: CDP-diacylglycerol--glycerol-3-phosphate 3-phosphatidyltransferase, mitochondrial (PGS1); EC 2.7.8.5
6. Water + PGP(a-13:0/i-20:0) => PG(a-13:0/i-20:0) + Phosphate; catalyst: Phosphatidylglycerophosphatase and protein-tyrosine phosphatase 1 (PTPMT1)
7. PG(a-13:0/i-20:0) + CDP-DG(i-14:0/18:2(9Z,11Z)) => Cytidine monophosphate + CL(a-13:0/i-20:0/i-14:0/18:2(9Z,11Z)); catalyst: Cardiolipin synthase (CRLS1)

Linked pathways:
Glycolysis via Dihydroxyacetone phosphate

Proteins:
Phosphatidate cytidylyltransferase 2 (CDS2, O95674); Cardiolipin synthase (CRLS1, Q9UJA2); CDP-diacylglycerol--glycerol-3-phosphate 3-phosphatidyltransferase, mitochondrial (PGS1, Q32NB8); Glycerol-3-phosphate acyltransferase 1, mitochondrial (GPAM, Q9HCL2); Glycerol-3-phosphate dehydrogenase [NAD(+)], cytoplasmic (GPD1, P21695); Phosphatidylglycerophosphatase and protein-tyrosine phosphatase 1 (PTPMT1, Q8WUK0); 1-acyl-sn-glycerol-3-phosphate acyltransferase epsilon (AGPAT5, Q9NUQ2)

Metabolites:
Anteisotridecanoyl-CoA; CDP-DG(a-13:0/i-20:0); CDP-DG(i-14:0/18:2(9Z,11Z)); CL(a-13:0/i-20:0/i-14:0/18:2(9Z,11Z)); Coenzyme A; Cytidine monophosphate; Cytidine triphosphate; Dihydroxyacetone phosphate; Glycerol 3-phosphate; Hydrogen Ion; Isoeicosanoyl-CoA; LPA(a-13:0/0:0); NAD; NADH; PA(a-13:0/i-20:0); PG(a-13:0/i-20:0); PGP(a-13:0/i-20:0); Phosphate; Pyrophosphate; Water

References:
PMID 16678169, PMID 21173190, PMID 22409430, PMID 18238778, PMID 16460752, PMID 24549054, PMID 7772607, PMID 14702039, PMID 17974005